Organism: Citrobacter freundii UCI 31
Category: Metabolite Pathway / Metabolic
Propagated by homology from SMP0000906

## Summary
The synthesis of amino sugars and nucleotide sugars starts with the phosphorylation of N-Acetylmuramic acid (MurNac) through its transport from the periplasmic space to the cytoplasm. Once in the cytoplasm, MurNac and water undergo a reversible reaction through a N-acetylmuramic acid 6-phosphate etherase, producing a D-lactic acid and N-Acetyl-D-Glucosamine 6-phosphate. This latter compound can also be introduced into the cytoplasm through a phosphorylating PTS permase in the inner membrane that allows for the transport of N-Acetyl-D-glucosamine from the periplasmic space. N-Acetyl-D-Glucosamine 6-phosphate can also be obtained from chitin dependent reactions. Chitin is hydrated through a bifunctional chitinase to produce chitobiose. This in turn gets hydrated by a beta-hexosaminidase to produce N-acetyl-D-glucosamine. The latter undergoes an atp dependent phosphorylation leading to the production of N-Acetyl-D-Glucosamine 6-phosphate. N-Acetyl-D-Glucosamine 6-phosphate is then be deacetylated in order to produce Glucosamine 6-phosphate through a N-acetylglucosamine-6-phosphate deacetylase. This compound can either be isomerized or deaminated into Beta-D-fructofuranose 6-phosphate through a glucosamine-fructose-6-phosphate aminotransferase and a glucosamine-6-phosphate deaminase respectively. Glucosamine 6-phosphate undergoes a reversible reaction to glucosamine 1 phosphate through a phosphoglucosamine mutase. This compound is then acetylated through a bifunctional protein glmU to produce a N-Acetyl glucosamine 1-phosphate. N-Acetyl glucosamine 1-phosphate enters the nucleotide sugar synthesis by reacting with UTP and hydrogen ion through a bifunctional protein glmU releasing pyrophosphate and a Uridine diphosphate-N-acetylglucosamine.This compound can either be isomerized into a UDP-N-acetyl-D-mannosamine or undergo a reaction with phosphoenolpyruvic acid through UDP-N-acetylglucosamine 1-carboxyvinyltransferase releasing a phosphate and a UDP-N-Acetyl-alpha-D-glucosamine-enolpyruvate. UDP-N-acetyl-D-mannosamine undergoes a NAD dependent dehydrogenation through a UDP-N-acetyl-D-mannosamine dehydrogenase, releasing NADH, a hydrogen ion and a UDP-N-Acetyl-alpha-D-mannosaminuronate, This compound is then used in the production of enterobacterial common antigens. UDP-N-Acetyl-alpha-D-glucosamine-enolpyruvate is reduced through a NADPH dependent UDP-N-acetylenolpyruvoylglucosamine reductase, releasing a NADP and a UDP-N-acetyl-alpha-D-muramate. This compound is involved in the D-glutamine and D-glutamate metabolism.

Pathway: Amino Sugar and Nucleotide Sugar Metabolism II (SMP0429785)